AGORA2 Streptococcus mutans 15JP3: Galactose metabolism
Organism: Streptococcus mutans 15JP3
11 reactions and 18 genes.

1. 6-phospho-beta-galactosidase, EC 3.2.1.85
   H2O + Lactose 6-phosphate ⇌ 6-Phospho-D-galactose + D-glucose  (cytosol)

2. 6-phospho-beta-galactosidase, EC 3.2.1.85
   H2O + Lactose 6-phosphate ⇌ 6-Phospho-D-galactose + beta D-glucose  (cytosol)
   Genes: lacG or SMU20_RS09325

3. galactose-6-phosphate isomerase, EC 5.3.1.26
   6-Phospho-D-galactose ⇌ D-Tagatose 6-phosphate  (cytosol)
   Genes: SMU20_RS09355 or SMU20_RS09350

4. 2-dehydro-3-deoxy-6-phosphogalactonate aldolase, EC 4.1.2.21
   2-Dehydro-3-deoxy-D-galactonate 6-phosphate ⇌ Glyceraldehyde 3-phosphate + Pyruvate  (cytosol)
   Genes: folB or SMU20_RS06695

5. Tagatose-bisphosphate aldolase, EC 4.1.2.40
   D-Tagatose 1,6-biphosphate ⇌ Dihydroxyacetone phosphate + Glyceraldehyde 3-phosphate  (cytosol)
   Genes: SMU20_RS04720 or SMU20_RS09340

6. Galactokinase, EC 2.7.1.6
   ATP + D-Galactose → ADP + D-galactopyranose 1-phosphate + H+  (cytosol)
   Genes: SMU20_RS02350 or WP_002266722.1

7. Galactose-1-Phosphate Uridylyltransferase, EC 2.7.7.10, 2.7.7.64
   D-galactopyranose 1-phosphate + H+ + UTP ⇌ Diphosphate + UDP-D-galactose(2-)  (cytosol)
   Genes: SMU20_RS02355 or WP_002267855.1

8. UDPglucose 4-Epimerase, EC 5.1.3.2
   UDPglucose ⇌ UDP-D-galactose(2-)  (cytosol)
   Genes: SMU20_RS02360 or WP_002262881.1 or SMU20_RS08935

9. UDPglucose-Hexose-1-Phosphate Uridylyltransferase, EC 2.7.7.12
   D-galactopyranose 1-phosphate + UDPglucose ⇌ D-Glucose 1-phosphate + UDP-D-galactose(2-)  (cytosol)

10. UTP-Glucose-1-Phosphate Uridylyltransferase, EC 2.7.7.9
   D-Glucose 1-phosphate + H+ + UTP ⇌ Diphosphate + UDPglucose  (cytosol)
   Genes: SMU20_RS03925 or galU

11. 1,4-Lactone hydroxyacylhydrolase
   1,4-Lactone + H2O ⇌ 4-Hydroxyacid + H+  (cytosol)
   Genes: WP_002267295.1